Aminosugar metabolism in Escherichia coli KTE206
Subsystem of AGORA2 Escherichia coli KTE206, a genome-scale metabolic model of Escherichia coli KTE206, version 2.01. It holds 18 reactions and 32 genes.

- N-acetylneuraminate -> N-acetyl-D-mannosamine + Pyruvate in the cytosol. N-Acetylneuraminate lyase (EC 4.1.3.3), encoded by (A15M_RS06050 or WP_000224714.1) or (WP_000224714.1 or A15M_RS06050).
- N-acetyl-D-mannosamine + ATP -> N-acetyl-D-mannosamine 6-phosphate(2-) + ADP + H+ in the cytosol. N-Acetyl-D-Mannosamine Kinase (EC 2.7.1.60), encoded by WP_000209059.1 or A15M_RS06065.
- N-acetyl-D-mannosamine 6-phosphate(2-) <-> N-acetyl-D-glucosamine 6-phosphate(2-) in the cytosol. N-acetylmannosamine 6-phosphate epimerase (EC 5.1.3.9), encoded by A15M_RS06060.
- N-acetyl-D-glucosamine 6-phosphate(2-) <-> N-Acetyl-D-glucosamine 1-phosphate in the cytosol. Phosphoacetylglucosamine Mutase (EC 5.4.2.3), encoded by WP_000090648.1 or WP_000816460.1 or A15M_RS22100.
- N-Acetyl-D-glucosamine 1-phosphate + H+ + UTP -> Diphosphate + UDP-N-acetyl-alpha-D-glucosamine(2-) in the cytosol. UDP-N-Acetylglucosamine Diphosphorylase (EC 2.7.7.23), encoded by 1181752.3.4180_5_4.peg.
- UDP-N-acetyl-alpha-D-glucosamine(2-) <-> UDP-N-acetyl-D-mannosamine in the cytosol. UDP-N-acetylglucosamine 2-epimerase (EC 5.1.3.14), encoded by WP_000866670.1 or A15M_RS03230.
- H2O + 2 NAD+ + UDP-N-acetyl-D-mannosamine -> 3 H+ + 2 NADH + UDP-N-acetyl-D-mannosaminouronate in the cytosol. UDP-N-acetyl-D-mannosamine oxidoreductase (EC 1.1.1.336), encoded by A15M_RS03225 or WP_000006612.1.
- H2O + UDP-N-acetyl-alpha-D-glucosamine(2-) <-> N-acetyl-D-mannosamine + H+ + UDP in the cytosol. UDP-N-acetyl-D-glucosamine 2-epimerase (Hydrolysis) (EC 3.2.1.183, 5.1.3.14, 5.1.3.7), encoded by A15M_RS03230 or WP_000866670.1.
- N-acetyl-D-mannosamine + phosphate <-> N-acetyl-D-mannosamine 6-phosphate(2-) + H2O in the cytosol. N-Acetyl-D-mannosamine 6-phosphate hydrolase, encoded by WP_001298457.1.
- UDP-N-acetyl-alpha-D-glucosamine(2-) <-> UDP-N-acetyl-D-galactosamine(2-) in the cytosol. UDP-N-Acetylglucosamine 4-Epimerase (EC 5.1.3.7), encoded by A15M_RS18065 or (A15M_RS18065 or A15M_RS11810 or A15M_RS07415 or WP_001265443.1).
- (R)-3-Hydroxytetradecanoyl-[acyl-carrier protein] + UDP-N-acetyl-alpha-D-glucosamine(2-) <-> acyl carrier protein + UDP-3-O-(3-hydroxytetradecanoyl)-N-acetylglucosamine in the cytosol. UDP-N-acetylglucosamine acyltransferase (EC 2.3.1.129), encoded by WP_000565966.1 or A15M_RS21110.
- Phosphoenolpyruvate + UDP-N-acetyl-alpha-D-glucosamine(2-) <-> phosphate + UDP-N-acetyl-3-O-(1-carboxyvinyl)-D-glucosamine in the cytosol. UDP-N-acetylglucosamine 1-carboxyvinyltransferase (EC 2.5.1.7), encoded by A15M_RS06200 or WP_000357259.1.
- N-acetyl-D-glucosamine 6-phosphate(2-) + H2O -> Acetate + D-Glucosamine 6-phosphate in the cytosol. N-Acetylglucosamine-6-Phosphate Deacetylase (EC 3.5.1.25), encoded by WP_001298321.1 or WP_000271154.1 or A15M_RS18430.
- D-Glucosamine 6-phosphate + H2O -> D-Fructose 6-phosphate + Ammonium in the cytosol. Glucosamine-6-Phosphate Deaminase (EC 3.5.99.6), encoded by WP_000766886.1 or WP_001237072.1 or A15M_RS18425.
- D-Fructose 6-phosphate + L-glutamine -> D-Glucosamine 6-phosphate + L-glutamate in the cytosol. Glutamine-Fructose-6-Phosphate Transaminase (EC 2.6.1.16), encoded by 1181752.3.4179.peg.
- N,N-diacetylchitobiose + H2O <-> 2 N-acetyl-D-glucosamine in the cytosol. Hexosaminidase (EC 3.2.1.52), encoded by WP_000529298.1.
- UDP-glucosamine <-> UDP-galactosamine in the cytosol. UDPglucosamine 4-epimerase, encoded by A15M_RS18065 or A15M_RS11810 or A15M_RS07415 or WP_001265443.1.
- ATP + D-Glucosamine -> ADP + D-Glucosamine 6-phosphate + H+ in the cytosol. Hexokinase (D-Glucosamine:ATP) (EC 2.7.1.1, 2.7.1.8), encoded by A15M_RS11180 or WP_001297907.1.